One subsystem of EMBL GEMs Ruminococcus lactaris ATCC 29176, a genome-scale metabolic model of Ruminococcus lactaris ATCC 29176: 3 reactions and 2 genes.
The model file names no subsystems; reactions are grouped by the subsystem or pathway that their identifiers have in BiGG, VMH, KEGG or MetaCyc, so a group may be only a fragment of its pathway.

- Myo-Inositol + NAD+ -> H+ + NADH + 2-Inosose in the cytosol. Inositol 2-dehydrogenase (EC 1.1.1.18), encoded by WP_005609130.1.
- 2-Oxoglutarate + CoA + Ferredoxin (oxidized form 4:2) -> CO2 + H+ + Succinyl-CoA + Ferredoxin (reduced form 4:2) in the cytosol. 2-ketoglutarate ferredoxin oxidoreductase, no gene assigned.
- ATP + Phosphate + Pyruvate -> AMP + H+ + Phosphoenolpyruvate + Diphosphate in the cytosol. Pyruvate,phosphate dikinase. (EC 2.7.9.1), encoded by ppdK.

Genes: WP_005609130.1, ppdK

Subsystem: Central Metabolism